# Tryptophan metabolism - Micromonospora sp. FIMYZ51
KEGG pathway micf00380
Organism: Micromonospora sp. FIMYZ51 (Prokaryotes > Bacteria > Actinomycetota > Micromonospora)
The steps and any description are KEGG's general ones. This genome's genes are matched to them by orthology.
Only part of this genome's gene assignments is listed here.
Class: Metabolism > Amino acid metabolism

Reactions:
* L-Tryptophan => L-Formylkynurenine. L-Tryptophan + Oxygen <=> L-Formylkynurenine (R00678, EC 1.13.11.11). Catalysed by tryptophan 2,3-dioxygenase: QQG74_25620.
* 3-Hydroxy-L-kynurenine => 3-Hydroxyanthranilate. 3-Hydroxy-L-kynurenine + H2O <=> 3-Hydroxyanthranilate + L-Alanine (R02668, EC 3.7.1.3). Catalysed by kynureninase: kynU (QQG74_25615).
* 2-Aminomuconate semialdehyde => 2-Aminomuconate. 2-Aminomuconate semialdehyde + NAD+ + H2O <=> 2-Aminomuconate + H+ + NADH (R03889, EC 1.2.1.32). Catalysed by aminomuconate-semialdehyde/2-hydroxymuconate-6-semialdehyde dehydrogenase: QQG74_25605.
* 3-Hydroxyanthranilate => Cinnavalininate. 2 3-Hydroxyanthranilate + 4 Oxygen <=> Cinnavalininate + 2 Superoxide + 2 Hydrogen peroxide + 2 H+ (R02670, EC 1.11.1.21). Catalysed by catalase-peroxidase: katG (QQG74_20055).
* Indole-3-acetaldehyde => Indole-3-acetate. Indole-3-acetaldehyde + NAD+ + H2O <=> Indole-3-acetate + NADH + H+ (R02678, EC 1.2.1.3). Catalysed by aldehyde dehydrogenase (NAD+): QQG74_04265.
* L-Formylkynurenine => Formylanthranilate. L-Formylkynurenine + H2O <=> Formylanthranilate + L-Alanine (R03936, EC 3.7.1.3). Catalysed by kynureninase: kynU.
* L-Kynurenine => Anthranilate. L-Kynurenine + H2O <=> Anthranilate + L-Alanine (R00987, EC 3.7.1.3). Catalysed by kynureninase: kynU.
* 3-Hydroxykynurenamine => 4,8-Dihydroxyquinoline. 3-Hydroxykynurenamine + Oxygen <=> 4,8-Dihydroxyquinoline + Ammonia + Hydrogen peroxide (R04907, EC 1.4.3.4). Catalysed by monoamine oxidase: QQG74_17750.
* 2-Oxoadipate => Glutaryl-CoA. 2-Oxoadipate + CoA + NAD+ <=> Glutaryl-CoA + CO2 + NADH + H+ (R01933, EC 1.2.1.-). Catalysed by dihydrolipoyl dehydrogenase: lpdA (QQG74_24080).
* 5-Hydroxykynurenamine => 4,6-Dihydroxyquinoline. 5-Hydroxykynurenamine + H2O + Oxygen <=> 4,6-Dihydroxyquinoline + Ammonia + Hydrogen peroxide + H2O (R04908, EC 1.4.3.4). Catalysed by monoamine oxidase: QQG74_17750.
* Serotonin => 5-Hydroxyindoleacetaldehyde. Serotonin + H2O + Oxygen <=> 5-Hydroxyindoleacetaldehyde + Ammonia + Hydrogen peroxide (R02908, EC 1.4.3.4). Catalysed by monoamine oxidase: QQG74_17750.
* 5-Hydroxyindoleacetaldehyde => 5-Hydroxyindoleacetate. 5-Hydroxyindoleacetaldehyde + NAD+ + H2O <=> 5-Hydroxyindoleacetate + H+ + NADH (R04903, EC 1.2.1.3). Catalysed by aldehyde dehydrogenase (NAD+): QQG74_04265.
* Tryptamine => Indole-3-acetaldehyde. Tryptamine + H2O + Oxygen <=> Indole-3-acetaldehyde + Ammonia + Hydrogen peroxide (R02173, EC 1.4.3.4). Catalysed by monoamine oxidase: QQG74_17750.
